One subsystem of Lachnobacterium_bovis_C6A12_[LacbovC6A12_FD]-draft (thh32/MiMiC2), a genome-scale metabolic model of Lachnobacterium bovis C6A12: 4 reactions and 3 genes.

1. L-methionine methanethiol-lyase (deaminating;2-oxobutanoate-forming), EC 4.4.1.11
   H2O + L-Methionine => NH3 + MTTL + 2-Oxobutyrate  (cytosol)
   Genes: scaffold00004_4222_5481 or scaffold00005_140927_142069

2. Selenomethionine methanethiol-lyase (deaminating), EC 4.4.1.1, 4.2.1.15
   H2O + Selenomethionine <=> NH3 + 2-Oxobutyrate + Methaneselenol  (cytosol)
   Genes: scaffold00004_4222_5481 or scaffold00005_140990_142069

3. L-methionine methanethiol-lyase, EC 4.4.1.11
   L-Methionine <=> MTTL + 2-Aminobut-2-enoate  (cytosol)
   Genes: scaffold00004_4222_5481 or scaffold00005_140927_142069

4. 2-Aminobut-2-enoate aminohydrolase (spontaneous), EC 4.4.1.1, 4.2.1.15
   H2O + 2-Aminobut-2-enoate => NH3 + 2-Oxobutyrate  (cytosol)
   Genes: scaffold00004_4222_5481 or scaffold00005_140990_142069

Genes: scaffold00004_4222_5481, scaffold00005_140927_142069, scaffold00005_140990_142069

Subsystem: seleno-amino acid detoxification and volatilization I